Fructose and mannose metabolism in Latilactobacillus curvatus
Subsystem of Lactobacillus curvatus strain FBA2 (Tjmoutinho/Lactobacillus), a genome-scale metabolic model of Latilactobacillus curvatus. It holds 6 reactions and 6 genes.
The model file names no subsystems; reactions are grouped by the subsystem or pathway that their identifiers have in BiGG, VMH, KEGG or MetaCyc, so a group may be only a fragment of its pathway.

- ATP + L-Fucose ⇌ ADP + H+ + L-Fucose 1-phosphate in the cytosol. ATP:6-deoxy-L-galactose 1-phosphotransferase (EC 2.7.1.52), encoded by 28038_._19_._peg_._896.
- ATP + D-Fructose ⇌ ADP + H+ + D-fructose-1-phosphate in the cytosol. ATP:D-fructose 1-phosphotransferase (EC 2.7.1.3), encoded by 28038_._19_._peg_._181.
- ATP + D-fructose-1-phosphate ⇌ ADP + H+ + D-fructose-1,6-bisphosphate in the cytosol. ATP:D-fructose-1-phosphate 6-phosphotransferase (EC 2.7.1.56), encoded by 28038_._19_._peg_._896 or 28038_._19_._peg_._798.
- D-fructose-1-phosphate ⇌ Glycerone-phosphate + D-Glyceraldehyde in the cytosol. D-Fructose 1-phosphate D-glyceraldehyde-3-phosphate-lyase (EC 4.1.2.13), encoded by 28038_._19_._peg_._1583.
- L-Rhamnulose 1-phosphate ⇌ Glycerone-phosphate + L-Lactaldehyde in the cytosol. L-Rhamnulose-1-phosphate lactaldehyde-lyase (EC 4.1.2.19), encoded by 28038_._19_._peg_._368.
- D-mannose-6-phosphate ⇌ D-Mannose1-phosphate in the cytosol. D-Mannose 6-phosphate 1,6-phosphomutase (EC 5.4.2.8), encoded by 28038_._19_._peg_._566.